Bacteroides ovatus ATCC 8483 (Tharos-ux/miscoto_tp): Citric acid cycle
Organism: Bacteroides ovatus ATCC 8483
18 reactions and 21 genes.

1. aconitase, EC 4.2.1.3
   Citrate <-> Isocitrate  (cytosol)
   Genes: 411476.11.peg.2787

2. aconitase (half-reaction B, Isocitrate hydro-lyase), EC 4.2.1.3
   H2O + cis-Aconitate <-> Isocitrate  (cytosol)
   Genes: 0000000.0.peg.2787

3. isocitrate dehydrogenase (NADP), EC 1.1.1.42
   NADP+ + Isocitrate -> NADPH + 2-Oxoglutarate + CO2  (cytosol)
   Genes: 411476.11.peg.2788

4. 2-oxoglutarate synthase (rev), EC 1.2.7.3
   CO2 + Succinyl-CoA + Reduced ferredoxin <-> H+ + 2-Oxoglutarate + CoA + Oxidized ferredoxin  (cytosol)
   Genes: (411476.11.peg.1546 and 411476.11.peg.1547 and 411476.11.peg.1548) or (411476.11.peg.794 and 411476.11.peg.795)

5. aconitase (half-reaction A, Citrate hydro-lyase), EC 4.2.1.3
   Citrate <-> H2O + cis-Aconitate  (cytosol)
   Genes: 0000000.0.peg.2787

6. Oxaloacetate synthase, reversible, EC 2.3.3.1, 2.3.3.3, 4.1.3.7
   H+ + CoA + Citrate <-> H2O + Acetyl-CoA + Oxaloacetate  (cytosol)
   Genes: 411476.11.peg.2789

7. malate dehydrogenase, EC 1.1.1.37
   NAD+ + (S)-malate(2-) <-> H+ + NADH + Oxaloacetate  (cytosol)
   Genes: 411476.11.peg.1390 or 411476.11.peg.554

8. phosphoenolpyruvate carboxykinase, EC 4.1.1.49
   ATP + Oxaloacetate <-> CO2 + ADP + Phosphoenolpyruvate  (cytosol)
   Genes: 411476.11.peg.731

9. pyruvate carboxylase, EC 6.4.1.1
   ATP + Bicarbonate + pyruvate -> H+ + phosphate + ADP + Oxaloacetate  (cytosol)
   Genes: 0000000.0.peg.2262

10. succinate dehyrdogenase, EC 1.3.99.1
   Ubiquinone-8 + FADH2 <-> Ubiquinol-8 + FAD  (cytosol)
   Genes: 0000000.0.peg.2247 and 0000000.0.peg.2248

11. fumarate reductase, EC 1.3.99.1
   Fumarate + Menaquinol 8 -> Menaquinone 8 + Succinate  (cytosol)
   Genes: 0000000.0.peg.2247 and 0000000.0.peg.2248

12. succinate dehydrogenase (irreversible) (menaquinone8)
   Menaquinone 8 + Succinate -> Fumarate + Menaquinol 8  (cytosol)
   Genes: 411476.11.peg.2246 and 411476.11.peg.2247 and 411476.11.peg.2248

13. fumarate reductase, EC 1.3.99.1
   Fumarate + 2-Demethylmenaquinol 8 -> 2-Demethylmenaquinone 8 + Succinate  (cytosol)
   Genes: 0000000.0.peg.2247 and 0000000.0.peg.2248

14. succinate dehydrogenase, EC 1.3.5.2
   Succinate + FAD <-> Fumarate + FADH2  (cytosol)
   Genes: 0000000.0.peg.2247 and 0000000.0.peg.2248

15. fumarate reductase, EC 1.3.99.1
   Fumarate + Ubiquinol-8 -> Succinate + Ubiquinone-8  (cytosol)

16. succinate dehydrogenase (irreversible), EC 1.3.5.2
   Succinate + Ubiquinone-8 -> Fumarate + Ubiquinol-8  (cytosol)
   Genes: 0000000.0.peg.2247 and 0000000.0.peg.2248

17. fumarase, EC 4.2.1.2
   H2O + Fumarate <-> (S)-malate(2-)  (cytosol)
   Genes: 411476.11.peg.2585

18. succinyl-CoA synthetase (ADP-forming), EC 6.2.1.5
   CoA + ATP + Succinate <-> phosphate + ADP + Succinyl-CoA  (cytosol)
   Genes: 411476.11.peg.260 and 411476.11.peg.261